Metabolic pathways - Ancylobacter polymorphus (part 4 of 8)
KEGG pathway apol01100
Organism: Ancylobacter polymorphus (Prokaryotes > Bacteria > Alphaproteobacteria > Ancylobacter)
Genes are placed on KEGG's reference pathway by orthology. The organism may not use every step.

Riboflavin biosynthesis, plants and bacteria, GTP => riboflavin/FMN/FAD (module M00125, partly present)
2. 2,5-Diamino-6-(5-phospho-D-ribosylamino)pyrimidin-4(3H)-one <=> 5-Amino-6-(5'-phosphoribosylamino)uracil. 2,5-Diamino-6-(5-phospho-D-ribosylamino)pyrimidin-4(3H)-one + H2O <=> 5-Amino-6-(5'-phosphoribosylamino)uracil + Ammonia (R03459, EC 3.5.4.26). Catalysed by diaminohydroxyphosphoribosylaminopyrimidine deaminase / 5-amino-6-(5-phosphoribosylamino)uracil reductase: ribD (K9D25_16390).
3. 5-Amino-6-(5'-phosphoribosylamino)uracil <=> 5-Amino-6-(5'-phospho-D-ribitylamino)uracil. 5-Amino-6-(5'-phospho-D-ribitylamino)uracil + NADP+ <=> 5-Amino-6-(5'-phosphoribosylamino)uracil + NADPH + H+ (R03458, EC 1.1.1.193). Catalysed by diaminohydroxyphosphoribosylaminopyrimidine deaminase / 5-amino-6-(5-phosphoribosylamino)uracil reductase: ribD.
4. 5-Amino-6-(5'-phospho-D-ribitylamino)uracil <=> 5-Amino-6-(1-D-ribitylamino)uracil. Reaction R07280. No gene is listed for this step.
5. New starting compound: D-Ribulose 5-phosphate <=> L-3,4-Dihydroxybutan-2-one 4-phosphate. D-Ribulose 5-phosphate <=> L-3,4-Dihydroxybutan-2-one 4-phosphate + Formate (R07281, EC 4.1.99.12). Catalysed by 3,4-dihydroxy 2-butanone 4-phosphate synthase / GTP cyclohydrolase II: ribB.
6. 5-Amino-6-(1-D-ribitylamino)uracil + L-3,4-Dihydroxybutan-2-one 4-phosphate <=> 6,7-Dimethyl-8-(D-ribityl)lumazine. 5-Amino-6-(1-D-ribitylamino)uracil + L-3,4-Dihydroxybutan-2-one 4-phosphate <=> 6,7-Dimethyl-8-(D-ribityl)lumazine + 2 H2O + Orthophosphate (R04457, EC 2.5.1.78). Catalysed by 6,7-dimethyl-8-ribityllumazine synthase: ribH (K9D25_16380).
7. 6,7-Dimethyl-8-(D-ribityl)lumazine <=> Riboflavin. 2 6,7-Dimethyl-8-(D-ribityl)lumazine <=> Riboflavin + 5-Amino-6-(1-D-ribitylamino)uracil (R00066, EC 2.5.1.9). Catalysed by riboflavin synthase: K9D25_16385.
8. Riboflavin <=> FMN. ATP + Riboflavin <=> ADP + FMN (R00549, EC 2.7.1.26). Catalysed by riboflavin kinase / FMN adenylyltransferase: K9D25_05410.
9. FMN <=> FAD. ATP + FMN <=> Diphosphate + FAD (R00161, EC 2.7.7.2). Catalysed by riboflavin kinase / FMN adenylyltransferase: K9D25_05410.

Deoxyribonucleotide biosynthesis, ADP/GDP/CDP/UDP => dATP/dGTP/dCTP/dUTP (module M00053, partly present)
1. ADP <=> dADP. dADP + Thioredoxin disulfide + H2O <=> Thioredoxin + ADP (R02017, EC 1.17.4.1). Catalysed by ribonucleoside-diphosphate reductase alpha chain: K9D25_18300.
2. dADP <=> dATP. ATP + dADP <=> ADP + dATP (R01137, EC 2.7.4.6). Catalysed by nucleoside-diphosphate kinase: ndk.
3. New starting compound: GDP <=> dGDP. dGDP + Thioredoxin disulfide + H2O <=> GDP + Thioredoxin (R02019, EC 1.17.4.1). Catalysed by ribonucleoside-diphosphate reductase alpha chain: K9D25_18300.
4. dGDP <=> dGTP. ATP + dGDP <=> ADP + dGTP (R01857, EC 2.7.4.6). Catalysed by nucleoside-diphosphate kinase: ndk.
5. New starting compound: CDP <=> dCDP. dCDP + Thioredoxin disulfide + H2O <=> Thioredoxin + CDP (R02024, EC 1.17.4.1). Catalysed by ribonucleoside-diphosphate reductase alpha chain: K9D25_18300.
6. dCDP <=> dCTP. ATP + dCDP <=> ADP + dCTP (R02326, EC 2.7.4.6). Catalysed by nucleoside-diphosphate kinase: ndk.
7. New starting compound: UDP <=> dUDP. dUDP + Thioredoxin disulfide + H2O <=> Thioredoxin + UDP (R02018, EC 1.17.4.1). Catalysed by ribonucleoside-diphosphate reductase alpha chain: K9D25_18300.
8. dUDP <=> dUTP. ATP + dUDP <=> ADP + dUTP (R02331, EC 2.7.4.6). Catalysed by nucleoside-diphosphate kinase: ndk.

Methionine biosynthesis, aspartate => homoserine => methionine (module M00017, partly present)
1. L-Aspartate <=> 4-Phospho-L-aspartate. Reaction R00480 (K9D25_11000), as in step 1 of module M00016.
2. 4-Phospho-L-aspartate <=> L-Aspartate 4-semialdehyde. Reaction R02291 (K9D25_10515), as in step 2 of module M00016.
3. L-Aspartate 4-semialdehyde <=> L-Homoserine. Reaction R01773 (K9D25_18080), as in step 3 of module M00018. Alternatively: Reaction R01775 (K9D25_18080), as in step 3 of module M00018.
4. L-Homoserine <=> O-Succinyl-L-homoserine. Succinyl-CoA + L-Homoserine <=> CoA + O-Succinyl-L-homoserine (R01777, EC 2.3.1.46). Catalysed by homoserine O-acetyltransferase/O-succinyltransferase: K9D25_00675, K9D25_07290.
5. O-Succinyl-L-homoserine <=> L-Cystathionine. Reaction R03260. No gene is listed for this step.
6. From the product of step 3: L-Homoserine <=> O-Phospho-L-homoserine. Reaction R01771 (K9D25_09500), as in step 4 of module M00018.
7. O-Phospho-L-homoserine <=> L-Cystathionine. Reaction R13363. No gene is listed for this step.
8. L-Cystathionine <=> L-Homocysteine. L-Cystathionine + H2O <=> L-Homocysteine + Ammonia + Pyruvate (R01286, EC 4.4.1.13). Catalysed by cysteine-S-conjugate beta-lyase: metC (K9D25_17930).
9. L-Homocysteine <=> L-Methionine. 5-Methyltetrahydrofolate + L-Homocysteine <=> Tetrahydrofolate + L-Methionine (R00946, EC 2.1.1.13). Catalysed by 5-methyltetrahydrofolate--homocysteine methyltransferase: metH (K9D25_13315).

Pimeloyl-ACP biosynthesis, BioC-BioH pathway, malonyl-ACP => pimeloyl-ACP (module M00572, partly present)
1. Malonyl-[acyl-carrier protein] <=> Malonyl-[acp] methyl ester. Reaction R09543. No gene is listed for this step.
2. Malonyl-[acp] methyl ester <=> 3-Ketoglutaryl-[acp] methyl ester. Malonyl-[acp] methyl ester + Malonyl-[acyl-carrier protein] <=> 3-Ketoglutaryl-[acp] methyl ester + CO2 + Acyl-carrier protein (R10115, EC 2.3.1.179, 2.3.1.41). Catalysed by 3-oxoacyl-[acyl-carrier-protein] synthase I: fabB; 3-oxoacyl-[acyl-carrier-protein] synthase II: fabF, K9D25_19265, K9D25_19270.
3. 3-Ketoglutaryl-[acp] methyl ester <=> 3-Hydroxyglutaryl-[acp] methyl ester. 3-Ketoglutaryl-[acp] methyl ester + NADPH + H+ <=> 3-Hydroxyglutaryl-[acp] methyl ester + NADP+ (R10116, EC 1.1.1.100). Catalysed by 3-oxoacyl-[acyl-carrier protein] reductase: fabG, K9D25_06750, K9D25_13635, K9D25_19275, K9D25_19925.
4. 3-Hydroxyglutaryl-[acp] methyl ester <=> Enoylglutaryl-[acp] methyl ester. 3-Hydroxyglutaryl-[acp] methyl ester <=> Enoylglutaryl-[acp] methyl ester + H2O (R10117, EC 4.2.1.59). Catalysed by 3-hydroxyacyl-[acyl-carrier-protein] dehydratase: fabZ, K9D25_19260.
5. Enoylglutaryl-[acp] methyl ester <=> Glutaryl-[acp] methyl ester. Enoylglutaryl-[acp] methyl ester + NADPH + H+ <=> Glutaryl-[acp] methyl ester + NADP+ (R10118, EC 1.3.1.10). Catalysed by enoyl-[acyl-carrier protein] reductase I: fabI.
6. Glutaryl-[acp] methyl ester <=> 3-Ketopimeloyl-[acp] methyl ester. Glutaryl-[acp] methyl ester + Malonyl-[acyl-carrier protein] <=> 3-Ketopimeloyl-[acp] methyl ester + CO2 + Acyl-carrier protein (R10119, EC 2.3.1.179, 2.3.1.41). Catalysed by 3-oxoacyl-[acyl-carrier-protein] synthase I: fabB; 3-oxoacyl-[acyl-carrier-protein] synthase II: fabF, K9D25_19265, K9D25_19270.
7. 3-Ketopimeloyl-[acp] methyl ester <=> 3-Hydroxypimeloyl-[acp] methyl ester. 3-Ketopimeloyl-[acp] methyl ester + NADPH + H+ <=> 3-Hydroxypimeloyl-[acp] methyl ester + NADP+ (R10120, EC 1.1.1.100). Catalysed by 3-oxoacyl-[acyl-carrier protein] reductase: fabG, K9D25_06750, K9D25_13635, K9D25_19275, K9D25_19925.
8. 3-Hydroxypimeloyl-[acp] methyl ester <=> Enoylpimeloyl-[acp] methyl ester. 3-Hydroxypimeloyl-[acp] methyl ester <=> Enoylpimeloyl-[acp] methyl ester + H2O (R10121, EC 4.2.1.59). Catalysed by 3-hydroxyacyl-[acyl-carrier-protein] dehydratase: fabZ, K9D25_19260.
9. Enoylpimeloyl-[acp] methyl ester <=> Pimeloyl-[acyl-carrier protein] methyl ester. Enoylpimeloyl-[acp] methyl ester + NADPH + H+ <=> Pimeloyl-[acyl-carrier protein] methyl ester + NADP+ (R10122, EC 1.3.1.10). Catalysed by enoyl-[acyl-carrier protein] reductase I: fabI.
10. Pimeloyl-[acyl-carrier protein] methyl ester <=> Pimeloyl-[acyl-carrier protein]. Reaction R09725. No gene is listed for this step.

Ethylmalonyl pathway (module M00373, partly present)
1. Acetyl-CoA <=> Acetoacetyl-CoA. 2 Acetyl-CoA <=> CoA + Acetoacetyl-CoA (R00238, EC 2.3.1.9). Catalysed by acetyl-CoA C-acetyltransferase: K9D25_00330, K9D25_10930, K9D25_21950.
2. Acetoacetyl-CoA <=> (R)-3-Hydroxybutanoyl-CoA. (R)-3-Hydroxybutanoyl-CoA + NADP+ <=> Acetoacetyl-CoA + NADPH + H+ (R01977, EC 1.1.1.36). Catalysed by acetoacetyl-CoA reductase: phbB (K9D25_10935).
3. (R)-3-Hydroxybutanoyl-CoA <=> Crotonoyl-CoA. Reaction R03027. No gene is listed for this step.
4. Crotonoyl-CoA <=> (2S)-Ethylmalonyl-CoA. Reaction R09291. No gene is listed for this step.
5. (2S)-Ethylmalonyl-CoA <=> (2R)-Ethylmalonyl-CoA (R09979, EC 5.1.99.1). Catalysed by methylmalonyl-CoA/ethylmalonyl-CoA epimerase: mce.
6. (2R)-Ethylmalonyl-CoA <=> (2S)-Methylsuccinyl-CoA. Reaction R09292. No gene is listed for this step.
7. (2S)-Methylsuccinyl-CoA <=> 2-Methylfumaryl-CoA. (2S)-Methylsuccinyl-CoA + Electron-transferring flavoprotein <=> 2-Methylfumaryl-CoA + Reduced electron-transferring flavoprotein (R09293, EC 1.3.8.12). Catalysed by (2S)-methylsuccinyl-CoA dehydrogenase: K9D25_22030.
8. 2-Methylfumaryl-CoA <=> L-erythro-3-Methylmalyl-CoA. Reaction R05076. No gene is listed for this step.
9. L-erythro-3-Methylmalyl-CoA <=> Propanoyl-CoA + Glyoxylate. Reaction R00934. No gene is listed for this step.
10. Glyoxylate <=> L-Malyl-CoA. Reaction R00473. No gene is listed for this step.
11. L-Malyl-CoA <=> (S)-Malate. Reaction R10612. No gene is listed for this step.
12. From the product of step 9: Propanoyl-CoA <=> (S)-Methylmalonyl-CoA. Reaction R01859 (K9D25_00555, K9D25_00550), as in step 1 of module M00741.
13. (S)-Methylmalonyl-CoA <=> (R)-Methylmalonyl-CoA. Reaction R02765 (mce), as in step 2 of module M00741.
14. (R)-Methylmalonyl-CoA <=> Succinyl-CoA. Reaction R00833 (K9D25_00560, scpA), as in step 3 of module M00741.

C5 isoprenoid biosynthesis, non-mevalonate pathway (module M00096, partly present)
1. D-Glyceraldehyde 3-phosphate + Pyruvate <=> 1-Deoxy-D-xylulose 5-phosphate. Pyruvate + D-Glyceraldehyde 3-phosphate <=> 1-Deoxy-D-xylulose 5-phosphate + CO2 (R05636, EC 2.2.1.7). Catalysed by 1-deoxy-D-xylulose-5-phosphate synthase: dxs (K9D25_03445).
2. 1-Deoxy-D-xylulose 5-phosphate <=> 2-C-Methyl-D-erythritol 4-phosphate. Reaction R05688. No gene is listed for this step.
3. 2-C-Methyl-D-erythritol 4-phosphate <=> 4-(Cytidine 5'-diphospho)-2-C-methyl-D-erythritol. 2-C-Methyl-D-erythritol 4-phosphate + CTP <=> 4-(Cytidine 5'-diphospho)-2-C-methyl-D-erythritol + Diphosphate (R05633, EC 2.7.7.60). Catalysed by 2-C-methyl-D-erythritol 4-phosphate cytidylyltransferase: K9D25_01265; 2-C-methyl-D-erythritol 4-phosphate cytidylyltransferase / 2-C-methyl-D-erythritol 2,4-cyclodiphosphate synthase: K9D25_15235.
4. 4-(Cytidine 5'-diphospho)-2-C-methyl-D-erythritol <=> 2-Phospho-4-(cytidine 5'-diphospho)-2-C-methyl-D-erythritol. 4-(Cytidine 5'-diphospho)-2-C-methyl-D-erythritol + ATP <=> 2-Phospho-4-(cytidine 5'-diphospho)-2-C-methyl-D-erythritol + ADP (R05634, EC 2.7.1.148). Catalysed by 4-diphosphocytidyl-2-C-methyl-D-erythritol kinase: K9D25_05265.
5. 2-Phospho-4-(cytidine 5'-diphospho)-2-C-methyl-D-erythritol <=> 2-C-Methyl-D-erythritol 2,4-cyclodiphosphate. 2-Phospho-4-(cytidine 5'-diphospho)-2-C-methyl-D-erythritol <=> 2-C-Methyl-D-erythritol 2,4-cyclodiphosphate + CMP (R05637, EC 4.6.1.12). Catalysed by 2-C-methyl-D-erythritol 4-phosphate cytidylyltransferase / 2-C-methyl-D-erythritol 2,4-cyclodiphosphate synthase: K9D25_15235.
6. 2-C-Methyl-D-erythritol 2,4-cyclodiphosphate <=> 1-Hydroxy-2-methyl-2-butenyl 4-diphosphate. 2-C-Methyl-D-erythritol 2,4-cyclodiphosphate + 2 Reduced ferredoxin <=> 1-Hydroxy-2-methyl-2-butenyl 4-diphosphate + H2O + 2 Oxidized ferredoxin (R08689, EC 1.17.7.1). Catalysed by (E)-4-hydroxy-3-methylbut-2-enyl-diphosphate synthase: ispG (K9D25_10535). Alternatively: 1-Hydroxy-2-methyl-2-butenyl 4-diphosphate + H2O + Oxidized flavodoxin <=> 2-C-Methyl-D-erythritol 2,4-cyclodiphosphate + Reduced flavodoxin (R10859, EC 1.17.7.3). Catalysed by (E)-4-hydroxy-3-methylbut-2-enyl-diphosphate synthase: ispG.
7. 1-Hydroxy-2-methyl-2-butenyl 4-diphosphate <=> Isopentenyl diphosphate. 1-Hydroxy-2-methyl-2-butenyl 4-diphosphate + 2 Reduced ferredoxin + 2 H+ <=> Isopentenyl diphosphate + 2 Oxidized ferredoxin + H2O (R05884, EC 1.17.7.4). Catalysed by 4-hydroxy-3-methylbut-2-en-1-yl diphosphate reductase: ispH (K9D25_09505).
8. Isopentenyl diphosphate <=> Dimethylallyl diphosphate. Reaction R01123. No gene is listed for this step.

De novo pyrimidine biosynthesis, glutamine (+ PRPP) => UMP (module M00051, partly present)
1. L-Glutamine <=> Carbamoyl phosphate. 2 ATP + L-Glutamine + HCO3- + H2O <=> 2 ADP + Orthophosphate + L-Glutamate + Carbamoyl phosphate (R00575, EC 6.3.5.5). Catalysed by carbamoyl-phosphate synthase large subunit: carB (K9D25_13135); carbamoyl-phosphate synthase small subunit: carA (K9D25_13155).
2. Carbamoyl phosphate <=> N-Carbamoyl-L-aspartate. Carbamoyl phosphate + L-Aspartate <=> Orthophosphate + N-Carbamoyl-L-aspartate (R01397, EC 2.1.3.2). Catalysed by aspartate carbamoyltransferase catalytic subunit: K9D25_17310.
3. N-Carbamoyl-L-aspartate <=> (S)-Dihydroorotate. (S)-Dihydroorotate + H2O <=> N-Carbamoyl-L-aspartate (R01993, EC 3.5.2.3). Catalysed by dihydroorotase: K9D25_05430, K9D25_17315.
4. (S)-Dihydroorotate <=> Orotate. (S)-Dihydroorotate + Quinone <=> Orotate + Hydroquinone (R01868, EC 1.3.5.2). Catalysed by dihydroorotate dehydrogenase: K9D25_02575.
5. Orotate + 5-Phospho-alpha-D-ribose 1-diphosphate <=> Orotidine 5'-phosphate. Orotidine 5'-phosphate + Diphosphate <=> Orotate + 5-Phospho-alpha-D-ribose 1-diphosphate (R01870, EC 2.4.2.10). Catalysed by orotate phosphoribosyltransferase: pyrE (K9D25_16495).
6. Orotidine 5'-phosphate <=> UMP. Orotidine 5'-phosphate <=> UMP + CO2 (R00965, EC 4.1.1.23). Catalysed by orotidine-5'-phosphate decarboxylase: pyrF (K9D25_04740).

Pyrimidine deoxyribonucleotide biosynthesis, UDP => dTTP (module M00938, partly present)
1. UDP <=> dUDP. Reaction R02018 (K9D25_18300), as in step 7 of module M00053.
2. dUDP <=> dUTP. Reaction R02331 (ndk), as in step 8 of module M00053.
3. dUTP <=> dUMP. dUTP + H2O <=> dUMP + Diphosphate (R02100, EC 3.6.1.23). Catalysed by dUTP diphosphatase: dut (K9D25_11455).
4. dUMP <=> dTMP. dUMP + 5,10-Methylenetetrahydrofolate <=> Dihydrofolate + dTMP (R02101, EC 2.1.1.45). Catalysed by thymidylate synthase: K9D25_09450.
5. dTMP <=> dTDP. ATP + dTMP <=> ADP + dTDP (R02094, EC 2.7.4.9). Catalysed by dTMP kinase: tmk (K9D25_15315).
6. dTDP <=> dTTP. ATP + dTDP <=> ADP + dTTP (R02093, EC 2.7.4.6). Catalysed by nucleoside-diphosphate kinase: ndk.

Thiamine biosynthesis, prokaryotes, AIR (+ DXP/glycine) => TMP/TPP (module M00895, partly present)
1. Sulfur-carrier protein <=> Adenylyl-[sulfur-carrier protein]. Reaction R07459. No gene is listed for this step.
2. Adenylyl-[sulfur-carrier protein] <=> Thiocarboxy-[sulfur-carrier protein]. Reaction R07461. No gene is listed for this step.
3. New starting compound: Glycine <=> Iminoglycine. Glycine + Oxygen <=> Iminoglycine + Hydrogen peroxide (R07463, EC 1.4.3.19). Catalysed by glycine oxidase: thiO (K9D25_12025).
4. 1-Deoxy-D-xylulose 5-phosphate + Iminoglycine + Thiocarboxy-[sulfur-carrier protein] <=> 2-[(2R,5Z)-2-Carboxy-4-methylthiazol-5(2H)-ylidene]ethyl phosphate. 1-Deoxy-D-xylulose 5-phosphate + Iminoglycine + Thiocarboxy-[sulfur-carrier protein] <=> 2-[(2R,5Z)-2-Carboxy-4-methylthiazol-5(2H)-ylidene]ethyl phosphate + Sulfur-carrier protein + 2 H2O (R10247, EC 2.8.1.10). Catalysed by thiazole synthase: K9D25_12035.
5. 2-[(2R,5Z)-2-Carboxy-4-methylthiazol-5(2H)-ylidene]ethyl phosphate <=> 2-(2-Carboxy-4-methylthiazol-5-yl)ethyl phosphate. Reaction R09977. No gene is listed for this step.
6. New starting compound: Aminoimidazole ribotide <=> 4-Amino-2-methyl-5-(phosphooxymethyl)pyrimidine. Aminoimidazole ribotide + S-Adenosyl-L-methionine <=> 4-Amino-2-methyl-5-(phosphooxymethyl)pyrimidine + 5'-Deoxyadenosine + L-Methionine + Formate + CO (R03472, EC 4.1.99.17). Catalysed by phosphomethylpyrimidine synthase: thiC (K9D25_10340).
7. 4-Amino-2-methyl-5-(phosphooxymethyl)pyrimidine <=> 4-Amino-5-hydroxymethyl-2-methylpyrimidine diphosphate. ATP + 4-Amino-2-methyl-5-(phosphooxymethyl)pyrimidine <=> ADP + 4-Amino-5-hydroxymethyl-2-methylpyrimidine diphosphate (R04509, EC 2.7.4.7). Catalysed by hydroxymethylpyrimidine/phosphomethylpyrimidine kinase: thiD (K9D25_14155).
8. 4-Amino-5-hydroxymethyl-2-methylpyrimidine diphosphate + 2-(2-Carboxy-4-methylthiazol-5-yl)ethyl phosphate <=> Thiamin monophosphate. 4-Amino-5-hydroxymethyl-2-methylpyrimidine diphosphate + 2-(2-Carboxy-4-methylthiazol-5-yl)ethyl phosphate <=> Thiamin monophosphate + Diphosphate + CO2 (R10712, EC 2.5.1.3). Catalysed by thiamine-phosphate pyrophosphorylase: K9D25_09560, K9D25_12040.
9. Thiamin monophosphate <=> Thiamin diphosphate. ATP + Thiamin monophosphate <=> ADP + Thiamin diphosphate (R00617, EC 2.7.4.16). Catalysed by thiamine-monophosphate kinase: thiL (K9D25_16370).

Ubiquinone biosynthesis, prokaryotes, chorismate (+ polyprenyl-PP) => ubiquinol (module M00117, partly present)
1. Chorismate <=> 4-Hydroxybenzoate. Reaction R01302. No gene is listed for this step.
2. 4-Hydroxybenzoate + all-trans-Polyprenyl diphosphate <=> 4-Hydroxy-3-polyprenylbenzoate. all-trans-Polyprenyl diphosphate + 4-Hydroxybenzoate <=> 4-Hydroxy-3-polyprenylbenzoate + Diphosphate (R05000, EC 2.5.1.39). Catalysed by 4-hydroxybenzoate polyprenyltransferase: ubiA (K9D25_01405).
3. 4-Hydroxy-3-polyprenylbenzoate <=> 2-Polyprenylphenol. Reaction R04985. No gene is listed for this step.
4. 2-Polyprenylphenol <=> 2-Polyprenyl-6-hydroxyphenol. Reaction R08768. No gene is listed for this step.
5. 2-Polyprenyl-6-hydroxyphenol <=> 2-Polyprenyl-6-methoxyphenol. 2-Polyprenyl-6-hydroxyphenol + S-Adenosyl-L-methionine <=> 2-Polyprenyl-6-methoxyphenol + S-Adenosyl-L-homocysteine (R08769, EC 2.1.1.222). Catalysed by 2-polyprenyl-6-hydroxyphenyl methylase / 3-demethylubiquinone-9 3-methyltransferase: ubiG (K9D25_11005), K9D25_21005.
6. 2-Polyprenyl-6-methoxyphenol <=> 2-Methoxy-6-all-trans-polyprenyl-1,4-benzoquinol. 2-Polyprenyl-6-methoxyphenol + Oxygen <=> 2-Methoxy-6-all-trans-polyprenyl-1,4-benzoquinol + H2O (R12658, EC 1.14.13.-). Catalysed by 2-octaprenyl-6-methoxyphenol hydroxylase: K9D25_07520, K9D25_16030.
7. 2-Methoxy-6-all-trans-polyprenyl-1,4-benzoquinol <=> 5-Methoxy-2-methyl-3-(all-trans-polyprenyl)benzene-1,4-diol. S-Adenosyl-L-methionine + 2-Methoxy-6-all-trans-polyprenyl-1,4-benzoquinol <=> S-Adenosyl-L-homocysteine + 5-Methoxy-2-methyl-3-(all-trans-polyprenyl)benzene-1,4-diol (R09737, EC 2.1.1.201). Catalysed by demethylmenaquinone methyltransferase / 2-methoxy-6-polyprenyl-1,4-benzoquinol methylase: ubiE (K9D25_11435).
8. 5-Methoxy-2-methyl-3-(all-trans-polyprenyl)benzene-1,4-diol <=> 3-Demethylubiquinol. Reaction R12067. No gene is listed for this step.
9. 3-Demethylubiquinol <=> Ubiquinol. S-Adenosyl-L-methionine + 3-Demethylubiquinol <=> S-Adenosyl-L-homocysteine + Ubiquinol (R12657, EC 2.1.1.64). Catalysed by 2-polyprenyl-6-hydroxyphenyl methylase / 3-demethylubiquinone-9 3-methyltransferase: ubiG, K9D25_21005.

Pantothenate biosynthesis, valine/L-aspartate => pantothenate (module M00119, partly present)
1. L-Valine <=> 3-Methyl-2-oxobutanoic acid. Reaction R01214 (K9D25_12720, K9D25_13465, K9D25_20720), as in step 5 of module M00019.
2. 3-Methyl-2-oxobutanoic acid <=> 2-Dehydropantoate. 5,10-Methylenetetrahydrofolate + 3-Methyl-2-oxobutanoic acid + H2O <=> Tetrahydrofolate + 2-Dehydropantoate (R01226, EC 2.1.2.11). Catalysed by 3-methyl-2-oxobutanoate hydroxymethyltransferase: panB (K9D25_18915).
3. 2-Dehydropantoate <=> (R)-Pantoate. (R)-Pantoate + NADP+ <=> 2-Dehydropantoate + NADPH + H+ (R02472, EC 1.1.1.169). Catalysed by 2-dehydropantoate 2-reductase: K9D25_10275.
4. New starting compound: L-Aspartate <=> beta-Alanine. L-Aspartate <=> beta-Alanine + CO2 (R00489, EC 4.1.1.15). Catalysed by glutamate decarboxylase: K9D25_14345.
5. (R)-Pantoate + beta-Alanine <=> Pantothenate. ATP + (R)-Pantoate + beta-Alanine <=> AMP + Diphosphate + Pantothenate (R02473, EC 6.3.2.1). Catalysed by pantoate--beta-alanine ligase: panC (K9D25_17450).

Pyridoxal phosphate biosynthesis, erythrose-4P => pyridoxal-P (module M00124, partly present)
1. D-Erythrose 4-phosphate <=> 4-Phospho-D-erythronate. Reaction R01825. No gene is listed for this step.
2. 4-Phospho-D-erythronate <=> 2-Oxo-3-hydroxy-4-phosphobutanoate. Reaction R04210. No gene is listed for this step.
3. 2-Oxo-3-hydroxy-4-phosphobutanoate <=> O-Phospho-4-hydroxy-L-threonine. O-Phospho-4-hydroxy-L-threonine + 2-Oxoglutarate <=> 2-Oxo-3-hydroxy-4-phosphobutanoate + L-Glutamate (R05085, EC 2.6.1.52). Catalysed by phosphoserine aminotransferase: K9D25_10205.
4. O-Phospho-4-hydroxy-L-threonine <=> 2-Amino-3-oxo-4-phosphonooxybutyrate. O-Phospho-4-hydroxy-L-threonine + NAD+ <=> 2-Amino-3-oxo-4-phosphonooxybutyrate + NADH + H+ (R05681, EC 1.1.1.262). Catalysed by 4-hydroxythreonine-4-phosphate dehydrogenase: pdxA (K9D25_18790), K9D25_19950.
5. 2-Amino-3-oxo-4-phosphonooxybutyrate <=> 3-Amino-2-oxopropyl phosphate. 2-Amino-3-oxo-4-phosphonooxybutyrate <=> 3-Amino-2-oxopropyl phosphate + CO2 (R07406, EC 1.1.1.262). Catalysed by 4-hydroxythreonine-4-phosphate dehydrogenase: pdxA, K9D25_19950.
6. 3-Amino-2-oxopropyl phosphate <=> Pyridoxine phosphate. 3-Amino-2-oxopropyl phosphate + 1-Deoxy-D-xylulose 5-phosphate <=> Pyridoxine phosphate + Orthophosphate + 2 H2O (R05838, EC 2.6.99.2). Catalysed by pyridoxine 5-phosphate synthase: K9D25_16490.
7. Pyridoxine phosphate <=> Pyridoxal phosphate. Pyridoxine phosphate + Oxygen <=> Hydrogen peroxide + Pyridoxal phosphate (R00278, EC 1.4.3.5). Catalysed by pyridoxamine 5'-phosphate oxidase: pdxH (K9D25_11245).

Methylcitrate cycle (module M00982, partly present)
1. Oxaloacetate + Propanoyl-CoA <=> 2-Methylcitrate. Reaction R00931. No gene is listed for this step.
2. 2-Methylcitrate <=> 2-Methyl-trans-aconitate. Reaction R11263. No gene is listed for this step.
3. 2-Methyl-trans-aconitate <=> (Z)-But-2-ene-1,2,3-tricarboxylate. Reaction R11264. No gene is listed for this step.
4. (Z)-But-2-ene-1,2,3-tricarboxylate <=> (2S,3R)-3-Hydroxybutane-1,2,3-tricarboxylate. (2S,3R)-3-Hydroxybutane-1,2,3-tricarboxylate <=> (Z)-But-2-ene-1,2,3-tricarboxylate + H2O (R04425, EC 4.2.1.99). Catalysed by aconitate hydratase A / 2-methylisocitrate dehydratase: acnA.
5. (2S,3R)-3-Hydroxybutane-1,2,3-tricarboxylate <=> Succinate. (2S,3R)-3-Hydroxybutane-1,2,3-tricarboxylate <=> Pyruvate + Succinate (R00409, EC 4.1.3.30). Catalysed by isocitrate/methylisocitrate lyase: aceA.
6. Succinate <=> Fumarate. Reaction R02164 (sdhA, K9D25_07955, sdhC, sdhD), as in step 8 of module M00009.
7. Fumarate <=> (S)-Malate. Reaction R01082 (fumC), as in step 9 of module M00009.
8. (S)-Malate <=> Oxaloacetate. Reaction R00342 (mdh), as in step 10 of module M00009.

Pyrimidine degradation, uracil => beta-alanine, thymine => 3-aminoisobutanoate (module M00046, partly present)
1. Uracil <=> 5,6-Dihydrouracil. Reaction R00978 or R00977. No gene is listed for this step.
2. 5,6-Dihydrouracil <=> 3-Ureidopropionate. 5,6-Dihydrouracil + H2O <=> 3-Ureidopropionate (R02269, EC 3.5.2.2). Catalysed by dihydropyrimidinase: hydA (K9D25_19680).
3. 3-Ureidopropionate <=> beta-Alanine. 3-Ureidopropionate + H2O <=> beta-Alanine + CO2 + Ammonia (R00905, EC 3.5.1.6). Catalysed by beta-ureidopropionase / N-carbamoyl-L-amino-acid hydrolase: K9D25_06720, K9D25_21265.
4. New starting compound: Thymine <=> (R)-5,6-Dihydrothymine. Reaction R01415 or R11026. No gene is listed for this step.
5. (R)-5,6-Dihydrothymine <=> (R)-3-Ureidoisobutyrate. (R)-5,6-Dihydrothymine + H2O <=> (R)-3-Ureidoisobutyrate (R03055, EC 3.5.2.2). Catalysed by dihydropyrimidinase: hydA.
6. (R)-3-Ureidoisobutyrate <=> (R)-3-Amino-2-methylpropanoate. (R)-3-Ureidoisobutyrate + H2O <=> (R)-3-Amino-2-methylpropanoate + CO2 + Ammonia (R04666, EC 3.5.1.6). Catalysed by beta-ureidopropionase / N-carbamoyl-L-amino-acid hydrolase: K9D25_06720, K9D25_21265.

Glucuronate degradation, glucuronate => pyruvate + glyceraldehyde-3P (module M00061, partly present)
1. D-Glucuronate <=> D-Fructuronate. Reaction R01482. No gene is listed for this step.
2. D-Fructuronate <=> D-Mannonate. D-Mannonate + NAD+ <=> D-Fructuronate + NADH + H+ (R02454, EC 1.1.1.57). Catalysed by fructuronate reductase: K9D25_22690.
3. D-Mannonate <=> 2-Dehydro-3-deoxy-D-gluconate. D-Mannonate <=> 2-Dehydro-3-deoxy-D-gluconate + H2O (R05606, EC 4.2.1.8). Catalysed by mannonate dehydratase: uxuA (K9D25_22685).
4. 2-Dehydro-3-deoxy-D-gluconate <=> 2-Dehydro-3-deoxy-6-phospho-D-gluconate. ATP + 2-Dehydro-3-deoxy-D-gluconate <=> ADP + 2-Dehydro-3-deoxy-6-phospho-D-gluconate (R01541, EC 2.7.1.45). Catalysed by 2-dehydro-3-deoxygluconokinase: K9D25_10355.
5. 2-Dehydro-3-deoxy-6-phospho-D-gluconate <=> Pyruvate + D-Glyceraldehyde 3-phosphate. Reaction R05605 (eda), as in step 4 of module M00008.

Galactonate degradation, De Ley-Doudoroff pathway, galactonate => glycerate-3P (module M00552, partly present)
1. D-Galactonate <=> 2-Dehydro-3-deoxy-D-galactonate. Reaction R03033. No gene is listed for this step.
2. 2-Dehydro-3-deoxy-D-galactonate <=> 2-Dehydro-3-deoxy-6-phospho-D-galactonate. ATP + 2-Dehydro-3-deoxy-D-galactonate <=> ADP + 2-Dehydro-3-deoxy-6-phospho-D-galactonate (R03387, EC 2.7.1.58). Catalysed by 2-dehydro-3-deoxygalactonokinase: K9D25_15480.
3. 2-Dehydro-3-deoxy-6-phospho-D-galactonate <=> D-Glyceraldehyde 3-phosphate. 2-Dehydro-3-deoxy-6-phospho-D-galactonate <=> Pyruvate + D-Glyceraldehyde 3-phosphate (R01064, EC 4.1.2.21). Catalysed by 2-dehydro-3-deoxyphosphogalactonate aldolase: K9D25_15485.
4. D-Glyceraldehyde 3-phosphate <=> 3-Phospho-D-glyceroyl phosphate. Reaction R01061 (gap), as in step 3 of module M00165.
5. 3-Phospho-D-glyceroyl phosphate <=> 3-Phospho-D-glycerate. Reaction R01512 (K9D25_09575), as in step 2 of module M00165.

Ketone body biosynthesis, acetyl-CoA => acetoacetate/3-hydroxybutyrate/acetone (module M00088, partly present)
1. Acetyl-CoA <=> Acetoacetyl-CoA. Reaction R00238 (K9D25_00330, K9D25_10930, K9D25_21950), as in step 1 of module M00373.
2. Acetoacetyl-CoA + Acetyl-CoA <=> (S)-3-Hydroxy-3-methylglutaryl-CoA. Reaction R01978. No gene is listed for this step.
3. (S)-3-Hydroxy-3-methylglutaryl-CoA <=> Acetoacetate + Acetyl-CoA. (S)-3-Hydroxy-3-methylglutaryl-CoA <=> Acetyl-CoA + Acetoacetate (R01360, EC 4.1.3.4). Catalysed by hydroxymethylglutaryl-CoA lyase: K9D25_07055.
4. Acetoacetate <=> (R)-3-Hydroxybutanoate. (R)-3-Hydroxybutanoate + NAD+ <=> Acetoacetate + NADH + H+ (R01361, EC 1.1.1.30). Catalysed by 3-hydroxybutyrate dehydrogenase: K9D25_10550, K9D25_13640.
5. From the product of step 3: Acetoacetate <=> Acetone. Acetoacetate <=> Acetone + CO2 (R01366, EC 4.1.1.4). Catalysed by acetoacetate decarboxylase: K9D25_10500.

Adenine ribonucleotide degradation, AMP => Urate (module M00958, partly present)
1. AMP <=> IMP. Reaction R00181. No gene is listed for this step.
2. IMP <=> Inosine. IMP + H2O <=> Inosine + Orthophosphate (R01126, EC 3.1.3.5). Catalysed by 5'/3'-nucleotidase: surE (K9D25_14770).
3. From the substrate of step 1: AMP <=> Adenosine. AMP + H2O <=> Adenosine + Orthophosphate (R00183, EC 3.1.3.5). Catalysed by 5'/3'-nucleotidase: surE.
4. Adenosine <=> Inosine. Adenosine + H2O <=> Inosine + Ammonia (R01560, EC 3.5.4.4). Catalysed by purine-nucleoside/S-methyl-5'-thioadenosine phosphorylase / adenosine deaminase: pgeF (K9D25_12665).
5. Inosine <=> Hypoxanthine. Inosine + Orthophosphate <=> Hypoxanthine + alpha-D-Ribose 1-phosphate (R01863, EC 2.4.2.1). Catalysed by purine-nucleoside/S-methyl-5'-thioadenosine phosphorylase / adenosine deaminase: pgeF.
6. Hypoxanthine <=> Xanthine. Reaction R01768 or R01769. No gene is listed for this step.
7. Xanthine <=> Urate. Reaction R02103 or R02107. No gene is listed for this step.

CMP-KDO biosynthesis, ribulose-5P => CMP-KDO (module M00063, partly present)
1. D-Ribulose 5-phosphate <=> D-Arabinose 5-phosphate. D-Arabinose 5-phosphate <=> D-Ribulose 5-phosphate (R01530, EC 5.3.1.13). Catalysed by arabinose-5-phosphate isomerase: K9D25_14825.
2. D-Arabinose 5-phosphate <=> 3-Deoxy-D-manno-octulosonate 8-phosphate. 3-Deoxy-D-manno-octulosonate 8-phosphate + Orthophosphate <=> Phosphoenolpyruvate + D-Arabinose 5-phosphate + H2O (R03254, EC 2.5.1.55). Catalysed by 2-dehydro-3-deoxyphosphooctonate aldolase (KDO 8-P synthase): kdsA (K9D25_14820).
3. 3-Deoxy-D-manno-octulosonate 8-phosphate <=> 3-Deoxy-D-manno-octulosonate. Reaction R03350. No gene is listed for this step.
4. 3-Deoxy-D-manno-octulosonate <=> CMP-3-deoxy-D-manno-octulosonate. CTP + 3-Deoxy-D-manno-octulosonate <=> Diphosphate + CMP-3-deoxy-D-manno-octulosonate (R03351, EC 2.7.7.38). Catalysed by 3-deoxy-manno-octulosonate cytidylyltransferase (CMP-KDO synthetase): K9D25_11155.

Isoleucine biosynthesis, pyruvate => 2-oxobutanoate (module M00535, partly present)
1. Pyruvate <=> (R)-2-Methylmalate. Reaction R07399. No gene is listed for this step.
2. (R)-2-Methylmalate <=> 2-Methylmaleate. (R)-2-Methylmalate <=> 2-Methylmaleate + H2O (R03896, EC 4.2.1.35). Catalysed by 3-isopropylmalate/(R)-2-methylmalate dehydratase large subunit: leuC; 3-isopropylmalate/(R)-2-methylmalate dehydratase small subunit: leuD.
3. 2-Methylmaleate <=> D-erythro-3-Methylmalate. 2-Methylmaleate + H2O <=> D-erythro-3-Methylmalate (R03898, EC 4.2.1.35). Catalysed by 3-isopropylmalate/(R)-2-methylmalate dehydratase large subunit: leuC; 3-isopropylmalate/(R)-2-methylmalate dehydratase small subunit: leuD.
4. D-erythro-3-Methylmalate <=> 2-Oxobutanoate. 2-Oxobutanoate + CO2 + NADH + H+ <=> D-erythro-3-Methylmalate + NAD+ (R00994, EC 1.1.1.85). Catalysed by 3-isopropylmalate dehydrogenase: leuB, K9D25_19935.

Hydroxyproline degradation, trans-4-hydroxy-L-proline => 2-oxoglutarate (module M00948, partly present)
1. Hydroxyproline <=> cis-4-Hydroxy-D-proline (R03296, EC 5.1.1.8). Catalysed by 4-hydroxyproline epimerase: K9D25_02005.
2. cis-4-Hydroxy-D-proline <=> 1-Pyrroline-4-hydroxy-2-carboxylate. Reaction R11428. No gene is listed for this step.
3. 1-Pyrroline-4-hydroxy-2-carboxylate <=> 2,5-Dioxopentanoate. 1-Pyrroline-4-hydroxy-2-carboxylate + H2O <=> 2,5-Dioxopentanoate + Ammonia (R02280, EC 3.5.4.22). Catalysed by 1-pyrroline-4-hydroxy-2-carboxylate deaminase: K9D25_01995.
4. 2,5-Dioxopentanoate <=> 2-Oxoglutarate. 2,5-Dioxopentanoate + NADP+ + H2O <=> 2-Oxoglutarate + NADPH + H+ (R00264, EC 1.2.1.26, 1.2.1.3). Catalysed by aldehyde dehydrogenase (NAD+): K9D25_00995, K9D25_01285, K9D25_21455, K9D25_22560, K9D25_22750; 2,5-dioxopentanoate dehydrogenase: K9D25_15460.

Guanine ribonucleotide degradation, GMP => Urate (module M00959, partly present)
1. GMP <=> Guanosine. GMP + H2O <=> Guanosine + Orthophosphate (R01227, EC 3.1.3.5). Catalysed by 5'/3'-nucleotidase: surE.
2. Guanosine <=> Guanine. Guanosine + Orthophosphate <=> Guanine + alpha-D-Ribose 1-phosphate (R02147, EC 2.4.2.1). Catalysed by purine-nucleoside/S-methyl-5'-thioadenosine phosphorylase / adenosine deaminase: pgeF.
3. Guanine <=> Xanthine. Guanine + H2O <=> Xanthine + Ammonia (R01676, EC 3.5.4.3). Catalysed by guanine deaminase: guaD (K9D25_07685), K9D25_11820.
4. Xanthine <=> Urate. Reaction R02103 or R02107. No gene is listed for this step.

Methanofuran biosynthesis (module M00935, partly present)
1. D-Glyceraldehyde 3-phosphate <=> (5-Formylfuran-3-yl)methyl phosphate. (5-Formylfuran-3-yl)methyl phosphate + Orthophosphate + 2 H2O <=> 2 D-Glyceraldehyde 3-phosphate (R10935, EC 4.2.3.153). Catalysed by (5-formylfuran-3-yl)methyl phosphate synthase: K9D25_20135.
2. (5-Formylfuran-3-yl)methyl phosphate <=> [5-(Aminomethyl)furan-3-yl]methyl phosphate. Reaction R11038. No gene is listed for this step.
